Pathway: Metabolic pathways - Pseudomonas sp. StFLB209 (part 3 of 10)
KEGG pathway pses01100
Organism: Pseudomonas sp. StFLB209 (Prokaryotes > Bacteria > other Gammaproteobacteria > Pseudomonas)
The steps and any description are KEGG's general ones. This genome's genes are matched to them by orthology.

## Lysine degradation, bacteria, L-lysine => glutarate => succinate/acetyl-CoA (module M00957, complete in this genome)
Step 4: 5-Oxopentanoate <=> Glutarate. 5-Oxopentanoate + NAD+ + H2O <=> Glutarate + NADH + H+ (R02401, EC 1.2.1.20). Catalysed by succinate-semialdehyde dehydrogenase / glutarate-semialdehyde dehydrogenase: gabD (PSCI_1952), PSCI_3974.
Step 5: Glutarate + 2-Oxoglutarate <=> (S)-2-Hydroxyglutarate + Succinate. Reaction R12216. No gene is listed for this step.
Step 6: (S)-2-Hydroxyglutarate <=> 2-Oxoglutarate. Reaction R12217. No gene is listed for this step.
Step 7: From the product of step 4: Glutarate <=> Glutaryl-CoA. Glutarate + Succinyl-CoA <=> Glutaryl-CoA + Succinate (R13035, EC 2.8.3.-). Catalysed by glutaryl-CoA transferase: PSCI_1881.
Step 8: Glutaryl-CoA <=> Crotonoyl-CoA. Glutaryl-CoA + Electron-transferring flavoprotein <=> Crotonoyl-CoA + Reduced electron-transferring flavoprotein + CO2 (R02488, EC 1.3.8.6). Catalysed by glutaryl-CoA dehydrogenase: gcdH (PSCI_1880).
Step 9: Crotonoyl-CoA <=> (S)-3-Hydroxybutanoyl-CoA. Reaction R03026 (PSCI_3561, PSCI_4286, fadB), as in step 26 of module M00087.
Step 10: (S)-3-Hydroxybutanoyl-CoA <=> Acetoacetyl-CoA. Reaction R01975 (fadB), as in step 27 of module M00087.
Step 11: Acetoacetyl-CoA <=> Acetyl-CoA. Reaction R00238 (PSCI_1095, PSCI_1266, PSCI_1560, PSCI_4285, fadA), as in step 28 of module M00087.

## Deoxyribonucleotide biosynthesis, ADP/GDP/CDP/UDP => dATP/dGTP/dCTP/dUTP (module M00053, complete in this genome)
Step 1: ADP <=> dADP. dADP + Thioredoxin disulfide + H2O <=> Thioredoxin + ADP (R02017, EC 1.17.4.1). Catalysed by ribonucleoside-diphosphate reductase alpha chain: PSCI_0417; ribonucleoside-diphosphate reductase beta chain: PSCI_0420.
Step 2: dADP <=> dATP. ATP + dADP <=> ADP + dATP (R01137, EC 2.7.4.6). Catalysed by nucleoside-diphosphate kinase: ndk (PSCI_0560).
Step 3: New starting compound: GDP <=> dGDP. dGDP + Thioredoxin disulfide + H2O <=> GDP + Thioredoxin (R02019, EC 1.17.4.1). Catalysed by ribonucleoside-diphosphate reductase alpha chain: PSCI_0417; ribonucleoside-diphosphate reductase beta chain: PSCI_0420.
Step 4: dGDP <=> dGTP. ATP + dGDP <=> ADP + dGTP (R01857, EC 2.7.4.6). Catalysed by nucleoside-diphosphate kinase: ndk.
Step 5: New starting compound: CDP <=> dCDP. dCDP + Thioredoxin disulfide + H2O <=> Thioredoxin + CDP (R02024, EC 1.17.4.1). Catalysed by ribonucleoside-diphosphate reductase alpha chain: PSCI_0417; ribonucleoside-diphosphate reductase beta chain: PSCI_0420.
Step 6: dCDP <=> dCTP. ATP + dCDP <=> ADP + dCTP (R02326, EC 2.7.4.6). Catalysed by nucleoside-diphosphate kinase: ndk.
Step 7: New starting compound: UDP <=> dUDP. dUDP + Thioredoxin disulfide + H2O <=> Thioredoxin + UDP (R02018, EC 1.17.4.1). Catalysed by ribonucleoside-diphosphate reductase alpha chain: PSCI_0417; ribonucleoside-diphosphate reductase beta chain: PSCI_0420.
Step 8: dUDP <=> dUTP. ATP + dUDP <=> ADP + dUTP (R02331, EC 2.7.4.6). Catalysed by nucleoside-diphosphate kinase: ndk.

## Gluconeogenesis, oxaloacetate => fructose-6P (module M00003, complete in this genome)
Step 1: Oxaloacetate <=> Phosphoenolpyruvate. ATP + Oxaloacetate <=> ADP + Phosphoenolpyruvate + CO2 (R00341, EC 4.1.1.49). Catalysed by phosphoenolpyruvate carboxykinase (ATP): PSCI_1416.
Step 2: Phosphoenolpyruvate <=> 2-Phospho-D-glycerate. 2-Phospho-D-glycerate <=> Phosphoenolpyruvate + H2O (R00658, EC 4.2.1.11). Catalysed by enolase 1/2/3: PSCI_3172.
Step 3: 2-Phospho-D-glycerate <=> 3-Phospho-D-glycerate (R01518, EC 5.4.2.12). Catalysed by 2,3-bisphosphoglycerate-independent phosphoglycerate mutase: PSCI_1328.
Step 4: 3-Phospho-D-glycerate <=> 3-Phospho-D-glyceroyl phosphate. ATP + 3-Phospho-D-glycerate <=> ADP + 3-Phospho-D-glyceroyl phosphate (R01512, EC 2.7.2.3). Catalysed by phosphoglycerate kinase: pgk (PSCI_2131).
Step 5: 3-Phospho-D-glyceroyl phosphate <=> D-Glyceraldehyde 3-phosphate. D-Glyceraldehyde 3-phosphate + Orthophosphate + NAD+ <=> 3-Phospho-D-glyceroyl phosphate + NADH + H+ (R01061, EC 1.2.1.12). Catalysed by glyceraldehyde 3-phosphate dehydrogenase (phosphorylating): PSCI_0682, PSCI_3764.
Step 6: D-Glyceraldehyde 3-phosphate <=> Glycerone phosphate (R01015, EC 5.3.1.1). Catalysed by triosephosphate isomerase (TIM): tpiA (PSCI_2747).
Step 7: Glycerone phosphate + D-Glyceraldehyde 3-phosphate <=> D-Fructose 1,6-bisphosphate. D-Fructose 1,6-bisphosphate <=> Glycerone phosphate + D-Glyceraldehyde 3-phosphate (R01068, EC 4.1.2.13). Catalysed by fructose-bisphosphate aldolase, class II: PSCI_2135.
Step 8: D-Fructose 1,6-bisphosphate <=> D-Fructose 6-phosphate. D-Fructose 1,6-bisphosphate + H2O <=> D-Fructose 6-phosphate + Orthophosphate (R00762, EC 3.1.3.11). Catalysed by fructose-1,6-bisphosphatase I: PSCI_2194.

## Benzoate degradation, benzoate => catechol / methylbenzoate => methylcatechol (module M00551, complete in this genome)
Step 1: Benzoate <=> (1R,6S)-1,6-Dihydroxycyclohexa-2,4-diene-1-carboxylate. Benzoate + NADH + H+ + Oxygen <=> (1R,6S)-1,6-Dihydroxycyclohexa-2,4-diene-1-carboxylate + NAD+ (R05621, EC 1.14.12.10). Catalysed by benzoate/toluate 1,2-dioxygenase subunit alpha: PSCI_4809; benzoate/toluate 1,2-dioxygenase subunit beta: xylYI (PSCI_4808); benzoate/toluate 1,2-dioxygenase reductase component: PSCI_4807.
Step 2: (1R,6S)-1,6-Dihydroxycyclohexa-2,4-diene-1-carboxylate <=> Catechol. (1R,6S)-1,6-Dihydroxycyclohexa-2,4-diene-1-carboxylate + NAD+ <=> Catechol + NADH + CO2 + H+ (R00813, EC 1.3.1.25). Catalysed by dihydroxycyclohexadiene carboxylate dehydrogenase: benD (PSCI_4806).
Step 3: New starting compound: Toluate <=> cis-1,2-Dihydroxy-4-methylcyclohexa-3,5-diene-1-carboxylate. Toluate + Oxygen + NADH + H+ <=> cis-1,2-Dihydroxy-4-methylcyclohexa-3,5-diene-1-carboxylate + NAD+ (R05290, EC 1.14.12.-). Catalysed by benzoate/toluate 1,2-dioxygenase subunit alpha: PSCI_4809; benzoate/toluate 1,2-dioxygenase subunit beta: xylYI; benzoate/toluate 1,2-dioxygenase reductase component: PSCI_4807.
Step 4: cis-1,2-Dihydroxy-4-methylcyclohexa-3,5-diene-1-carboxylate <=> 4-Methylcatechol. cis-1,2-Dihydroxy-4-methylcyclohexa-3,5-diene-1-carboxylate + NAD+ <=> 4-Methylcatechol + CO2 + NADH + H+ (R05292, EC 1.3.1.67). Catalysed by dihydroxycyclohexadiene carboxylate dehydrogenase: benD.
Step 5: New starting compound: o-Toluate <=> 1,2-Dihydroxy-6-methylcyclohexa-3,5-dienecarboxylate. o-Toluate + Oxygen + NADH + H+ <=> 1,2-Dihydroxy-6-methylcyclohexa-3,5-dienecarboxylate + NAD+ (R05428, EC 1.14.12.-). Catalysed by benzoate/toluate 1,2-dioxygenase subunit alpha: PSCI_4809; benzoate/toluate 1,2-dioxygenase subunit beta: xylYI; benzoate/toluate 1,2-dioxygenase reductase component: PSCI_4807.
Step 6: 1,2-Dihydroxy-6-methylcyclohexa-3,5-dienecarboxylate <=> 2,3-Dihydroxytoluene. 1,2-Dihydroxy-6-methylcyclohexa-3,5-dienecarboxylate + NAD+ <=> 2,3-Dihydroxytoluene + NADH + CO2 + H+ (R05314, EC 1.3.1.68). Catalysed by dihydroxycyclohexadiene carboxylate dehydrogenase: benD.
Step 7: New starting compound: m-Methylbenzoate <=> 1,6-Dihydroxy-5-methylcyclohexa-2,4-dienecarboxylate. m-Methylbenzoate + NADH + Oxygen + H+ <=> 1,6-Dihydroxy-5-methylcyclohexa-2,4-dienecarboxylate + NAD+ (R05665, EC 1.14.12.-). Catalysed by benzoate/toluate 1,2-dioxygenase subunit alpha: PSCI_4809; benzoate/toluate 1,2-dioxygenase subunit beta: xylYI; benzoate/toluate 1,2-dioxygenase reductase component: PSCI_4807.
Step 8: 1,6-Dihydroxy-5-methylcyclohexa-2,4-dienecarboxylate <=> 2,3-Dihydroxytoluene. 1,6-Dihydroxy-5-methylcyclohexa-2,4-dienecarboxylate + NAD+ <=> 2,3-Dihydroxytoluene + CO2 + NADH + H+ (R05309, EC 1.3.1.-). Catalysed by dihydroxycyclohexadiene carboxylate dehydrogenase: benD.

## Siroheme biosynthesis, glutamyl-tRNA => siroheme (module M00846, complete in this genome)
Step 1: L-Glutamyl-tRNA(Glu) <=> (S)-4-Amino-5-oxopentanoate. Reaction R04109 (hemA), as in step 2 of module M00121.
Step 2: (S)-4-Amino-5-oxopentanoate <=> 5-Aminolevulinate. Reaction R02272 (PSCI_2596), as in step 3 of module M00121.
Step 3: 5-Aminolevulinate <=> Porphobilinogen. Reaction R00036 (PSCI_1464), as in step 4 of module M00121.
Step 4: Porphobilinogen <=> Hydroxymethylbilane. Reaction R00084 (hemC), as in step 5 of module M00121.
Step 5: Hydroxymethylbilane <=> Uroporphyrinogen III. Reaction R03165 (PSCI_1488), as in step 6 of module M00121.
Step 6: Uroporphyrinogen III <=> Precorrin 2. 2 S-Adenosyl-L-methionine + Uroporphyrinogen III <=> 2 S-Adenosyl-L-homocysteine + Precorrin 2 (R03194, EC 2.1.1.107). Catalysed by uroporphyrin-III C-methyltransferase / precorrin-2 dehydrogenase / sirohydrochlorin ferrochelatase: PSCI_5401; uroporphyrin-III C-methyltransferase: PSCI_3872; uroporphyrin-III C-methyltransferase: PSCI_1487.
Step 7: Precorrin 2 <=> Sirohydrochlorin. Precorrin 2 + NAD+ <=> Sirohydrochlorin + NADH + H+ (R03947, EC 1.3.1.76). Catalysed by uroporphyrin-III C-methyltransferase / precorrin-2 dehydrogenase / sirohydrochlorin ferrochelatase: PSCI_5401.
Step 8: Sirohydrochlorin <=> Siroheme. Siroheme + 2 H+ <=> Fe2+ + Sirohydrochlorin (R02864, EC 4.99.1.4). Catalysed by uroporphyrin-III C-methyltransferase / precorrin-2 dehydrogenase / sirohydrochlorin ferrochelatase: PSCI_5401.

## PreQ1 biosynthesis, GTP => 7-Aminomethyl-7-deazaguanine (module M00988, complete in this genome)
Step 1: GTP <=> Formamidopyrimidine nucleoside triphosphate. Reaction R00428 (PSCI_0767, folE, PSCI_5187), as in step 1 of module M00126.
Step 2: Formamidopyrimidine nucleoside triphosphate <=> 2,5-Diaminopyrimidine nucleoside triphosphate. Reaction R05046 (PSCI_0767, folE, PSCI_5187), as in step 2 of module M00126.
Step 3: 2,5-Diaminopyrimidine nucleoside triphosphate <=> 2,5-Diamino-6-(5'-triphosphoryl-3',4'-trihydroxy-2'-oxopentyl)-amino-4-oxopyrimidine. Reaction R05048 (PSCI_0767, folE, PSCI_5187), as in step 3 of module M00126.
Step 4: 2,5-Diamino-6-(5'-triphosphoryl-3',4'-trihydroxy-2'-oxopentyl)-amino-4-oxopyrimidine <=> 7,8-Dihydroneopterin 3'-triphosphate. Reaction R04639 (PSCI_0767, folE, PSCI_5187), as in step 4 of module M00126.
Step 5: 7,8-Dihydroneopterin 3'-triphosphate <=> 6-Carboxy-5,6,7,8-tetrahydropterin. 7,8-Dihydroneopterin 3'-triphosphate + H2O <=> 6-Carboxy-5,6,7,8-tetrahydropterin + Acetaldehyde + Triphosphate (R09959, EC 4.1.2.50). Catalysed by 6-pyruvoyltetrahydropterin/6-carboxytetrahydropterin synthase: PSCI_5442.
Step 6: 6-Carboxy-5,6,7,8-tetrahydropterin <=> 7-Carboxy-7-carbaguanine. 6-Carboxy-5,6,7,8-tetrahydropterin <=> 7-Carboxy-7-carbaguanine + Ammonia (R10002, EC 4.3.99.3). Catalysed by 7-carboxy-7-deazaguanine synthase: PSCI_3272.
Step 7: 7-Carboxy-7-carbaguanine <=> 7-Cyano-7-carbaguanine. 2 ATP + Ammonia + 7-Carboxy-7-carbaguanine <=> 2 AMP + 2 Diphosphate + 7-Cyano-7-carbaguanine (R09978, EC 6.3.4.20). Catalysed by 7-cyano-7-deazaguanine synthase: PSCI_3273.
Step 8: 7-Cyano-7-carbaguanine <=> 7-Aminomethyl-7-carbaguanine. 7-Aminomethyl-7-carbaguanine + 2 NADP+ <=> 7-Cyano-7-carbaguanine + 2 NADPH + 2 H+ (R07605, EC 1.7.1.13). Catalysed by 7-cyano-7-deazaguanine reductase: queF (PSCI_3774).

## Methylcitrate cycle (module M00982, complete in this genome)
Step 1: Oxaloacetate + Propanoyl-CoA <=> 2-Methylcitrate. 2-Methylcitrate + CoA <=> Propanoyl-CoA + Oxaloacetate + H2O (R00931, EC 2.3.3.5). Catalysed by 2-methylcitrate synthase: PSCI_4834.
Step 2: 2-Methylcitrate <=> 2-Methyl-trans-aconitate. 2-Methylcitrate <=> 2-Methyl-trans-aconitate + H2O (R11263, EC 4.2.1.117). Catalysed by 2-methylcitrate dehydratase (2-methyl-trans-aconitate forming): PSCI_4833.
Step 3: 2-Methyl-trans-aconitate <=> (Z)-But-2-ene-1,2,3-tricarboxylate (R11264, EC 5.3.3.-). Catalysed by 2-methylaconitate isomerase: prpF (PSCI_4832).
Step 4: (Z)-But-2-ene-1,2,3-tricarboxylate <=> (2S,3R)-3-Hydroxybutane-1,2,3-tricarboxylate. (2S,3R)-3-Hydroxybutane-1,2,3-tricarboxylate <=> (Z)-But-2-ene-1,2,3-tricarboxylate + H2O (R04425, EC 4.2.1.99). Catalysed by aconitate hydratase 2 / 2-methylisocitrate dehydratase: PSCI_5519; aconitate hydratase A / 2-methylisocitrate dehydratase: acnA.
Step 5: (2S,3R)-3-Hydroxybutane-1,2,3-tricarboxylate <=> Succinate. (2S,3R)-3-Hydroxybutane-1,2,3-tricarboxylate <=> Pyruvate + Succinate (R00409, EC 4.1.3.30). Catalysed by isocitrate/methylisocitrate lyase: PSCI_5422; methylisocitrate lyase: prpB (PSCI_4835).
Step 6: Succinate <=> Fumarate. Reaction R02164 (sdhA, sdhB, PSCI_3833, PSCI_3834), as in step 8 of module M00009.
Step 7: Fumarate <=> (S)-Malate. Reaction R01082 (PSCI_2927, PSCI_0362, fumC), as in step 9 of module M00009.
Step 8: (S)-Malate <=> Oxaloacetate. Reaction R00361 (PSCI_0801, PSCI_1509, PSCI_4966), as in step 10 of module M00009.

## Shikimate pathway, phosphoenolpyruvate + erythrose-4P => chorismate (module M00022, complete in this genome)
Step 1: Phosphoenolpyruvate + D-Erythrose 4-phosphate <=> 2-Dehydro-3-deoxy-D-arabino-heptonate 7-phosphate. Phosphoenolpyruvate + D-Erythrose 4-phosphate + H2O <=> 2-Dehydro-3-deoxy-D-arabino-heptonate 7-phosphate + Orthophosphate (R01826, EC 2.5.1.54). Catalysed by 3-deoxy-7-phosphoheptulonate synthase: PSCI_0324, PSCI_4022, PSCI_4847.
Step 2: 2-Dehydro-3-deoxy-D-arabino-heptonate 7-phosphate <=> 3-Dehydroquinate. 2-Dehydro-3-deoxy-D-arabino-heptonate 7-phosphate <=> 3-Dehydroquinate + Orthophosphate (R03083, EC 4.2.3.4). Catalysed by 3-dehydroquinate synthase: aroB (PSCI_2236).
Step 3: 3-Dehydroquinate <=> 3-Dehydroshikimate. 3-Dehydroquinate <=> 3-Dehydroshikimate + H2O (R03084, EC 4.2.1.10). Catalysed by 3-dehydroquinate dehydratase II: PSCI_2430.
Step 4: 3-Dehydroshikimate <=> Shikimate. Shikimate + NADP+ <=> 3-Dehydroshikimate + NADPH + H+ (R02413, EC 1.1.1.25). Catalysed by shikimate dehydrogenase: aroE (PSCI_1685), PSCI_3979.
Step 5: Shikimate <=> Shikimate 3-phosphate. ATP + Shikimate <=> ADP + Shikimate 3-phosphate (R02412, EC 2.7.1.71). Catalysed by shikimate kinase: aroK (PSCI_2235).
Step 6: Shikimate 3-phosphate <=> 5-O-(1-Carboxyvinyl)-3-phosphoshikimate. Phosphoenolpyruvate + Shikimate 3-phosphate <=> Orthophosphate + 5-O-(1-Carboxyvinyl)-3-phosphoshikimate (R03460, EC 2.5.1.19). Catalysed by 3-phosphoshikimate 1-carboxyvinyltransferase: PSCI_5292; cyclohexadieny/prephenate dehydrogenase / 3-phosphoshikimate 1-carboxyvinyltransferase: PSCI_0345.
Step 7: 5-O-(1-Carboxyvinyl)-3-phosphoshikimate <=> Chorismate. 5-O-(1-Carboxyvinyl)-3-phosphoshikimate <=> Chorismate + Orthophosphate (R01714, EC 4.2.3.5). Catalysed by chorismate synthase: PSCI_3696.

## Pyridoxal phosphate biosynthesis, erythrose-4P => pyridoxal-P (module M00124, complete in this genome)
Step 1: D-Erythrose 4-phosphate <=> 4-Phospho-D-erythronate. D-Erythrose 4-phosphate + NAD+ + H2O <=> 4-Phospho-D-erythronate + NADH + H+ (R01825, EC 1.2.1.72). Catalysed by D-erythrose 4-phosphate dehydrogenase: PSCI_2130.
Step 2: 4-Phospho-D-erythronate <=> 2-Oxo-3-hydroxy-4-phosphobutanoate. 4-Phospho-D-erythronate + NAD+ <=> 2-Oxo-3-hydroxy-4-phosphobutanoate + NADH + H+ (R04210, EC 1.1.1.290). Catalysed by erythronate-4-phosphate dehydrogenase: PSCI_3672.
Step 3: 2-Oxo-3-hydroxy-4-phosphobutanoate <=> O-Phospho-4-hydroxy-L-threonine. O-Phospho-4-hydroxy-L-threonine + 2-Oxoglutarate <=> 2-Oxo-3-hydroxy-4-phosphobutanoate + L-Glutamate (R05085, EC 2.6.1.52). Catalysed by phosphoserine aminotransferase: serC (PSCI_0347).
Step 4: O-Phospho-4-hydroxy-L-threonine <=> 2-Amino-3-oxo-4-phosphonooxybutyrate. O-Phospho-4-hydroxy-L-threonine + NAD+ <=> 2-Amino-3-oxo-4-phosphonooxybutyrate + NADH + H+ (R05681, EC 1.1.1.262). Catalysed by 4-hydroxythreonine-4-phosphate dehydrogenase: pdxA (PSCI_1238), PSCI_3330.
Step 5: 2-Amino-3-oxo-4-phosphonooxybutyrate <=> 3-Amino-2-oxopropyl phosphate. 2-Amino-3-oxo-4-phosphonooxybutyrate <=> 3-Amino-2-oxopropyl phosphate + CO2 (R07406, EC 1.1.1.262). Catalysed by 4-hydroxythreonine-4-phosphate dehydrogenase: pdxA, PSCI_3330.
Step 6: 3-Amino-2-oxopropyl phosphate <=> Pyridoxine phosphate. 3-Amino-2-oxopropyl phosphate + 1-Deoxy-D-xylulose 5-phosphate <=> Pyridoxine phosphate + Orthophosphate + 2 H2O (R05838, EC 2.6.99.2). Catalysed by pyridoxine 5-phosphate synthase: PSCI_3043.
Step 7: Pyridoxine phosphate <=> Pyridoxal phosphate. Pyridoxine phosphate + Oxygen <=> Hydrogen peroxide + Pyridoxal phosphate (R00278, EC 1.4.3.5). Catalysed by pyridoxamine 5'-phosphate oxidase: pdxH (PSCI_3073), PSCI_5176.

## Betaine degradation, bacteria, betaine => pyruvate (module M00975, complete in this genome)
Step 1: Betaine <=> N,N-Dimethylglycine. Betaine + NADH + H+ + Oxygen <=> N,N-Dimethylglycine + NAD+ + Formaldehyde + H2O (R13016, EC 1.14.13.251). Catalysed by glycine betaine monooxygenase A: PSCI_2144, PSCI_4185, PSCI_4995; glycine betaine monooxygenase B: PSCI_2145, PSCI_4994.
Step 2: N,N-Dimethylglycine <=> Sarcosine. N,N-Dimethylglycine + 2 Oxidized ferredoxin + H2O <=> Sarcosine + Formaldehyde + 2 Reduced ferredoxin + 2 H+ (R13028, EC 1.5.7.3). Catalysed by N,N-dimethylglycine/sarcosine dehydrogenase: PSCI_2140; N,N-dimethylglycine/sarcosine dehydrogenase ferredoxin subunit: PSCI_2141; N,N-dimethylglycine/sarcosine catabolism electron transfer flavoprotein subunit alpha: PSCI_2142; N,N-dimethylglycine/sarcosine catabolism electron transfer flavoprotein subunit beta: etfB-1 (PSCI_2143).
Step 3: Sarcosine <=> Glycine. Sarcosine + H2O + Oxygen <=> Glycine + Formaldehyde + Hydrogen peroxide (R00610, EC 1.5.3.1). Catalysed by sarcosine oxidase: solA (PSCI_5387); sarcosine oxidase, subunit alpha: PSCI_1315, PSCI_4796; sarcosine oxidase, subunit beta: soxB1 (PSCI_1317), PSCI_4794; sarcosine oxidase, subunit delta: PSCI_1316, PSCI_4795; sarcosine oxidase, subunit gamma: PSCI_1314, PSCI_4797. Alternatively: Sarcosine + Tetrahydrofolate + Oxygen <=> Glycine + 5,10-Methylenetetrahydrofolate + Hydrogen peroxide (R12967, EC 1.5.3.24). Catalysed by sarcosine oxidase, subunit alpha: PSCI_1315, PSCI_4796; sarcosine oxidase, subunit beta: soxB1, PSCI_4794; sarcosine oxidase, subunit delta: PSCI_1316, PSCI_4795; sarcosine oxidase, subunit gamma: PSCI_1314, PSCI_4797. Alternatively: Sarcosine + 2 Oxidized ferredoxin + H2O <=> Glycine + Formaldehyde + 2 Reduced ferredoxin + 2 H+ (R13029, EC 1.5.7.3). Catalysed by N,N-dimethylglycine/sarcosine dehydrogenase: PSCI_2140; N,N-dimethylglycine/sarcosine dehydrogenase ferredoxin subunit: PSCI_2141; N,N-dimethylglycine/sarcosine catabolism electron transfer flavoprotein subunit alpha: PSCI_2142; N,N-dimethylglycine/sarcosine catabolism electron transfer flavoprotein subunit beta: etfB-1.
Step 4: Glycine <=> L-Serine. 5,10-Methylenetetrahydrofolate + Glycine + H2O <=> Tetrahydrofolate + L-Serine (R00945, EC 2.1.2.1). Catalysed by glycine hydroxymethyltransferase: glyA (PSCI_1044), PSCI_1318, PSCI_4491.
Step 5: L-Serine <=> Pyruvate. L-Serine <=> Pyruvate + Ammonia (R00220, EC 4.3.1.17, 4.3.1.19). Catalysed by L-serine dehydratase: PSCI_0143, PSCI_2300; threonine dehydratase: PSCI_1970, ilvA1 (PSCI_5560).

## UDP-MurNAc biosynthesis, Fru-6P => UDP-MurNAc (module M00995, complete in this genome)
Step 1: D-Fructose 6-phosphate <=> D-Glucosamine 6-phosphate. L-Glutamine + D-Fructose 6-phosphate <=> L-Glutamate + D-Glucosamine 6-phosphate (R00768, EC 2.6.1.16). Catalysed by glutamine---fructose-6-phosphate transaminase (isomerizing): PSCI_1737.
Step 2: D-Glucosamine 6-phosphate <=> alpha-D-Glucosamine 1-phosphate. alpha-D-Glucosamine 1-phosphate <=> D-Glucosamine 6-phosphate (R02060, EC 5.4.2.10). Catalysed by phosphoglucosamine mutase: glmM (PSCI_2746).
Step 3: alpha-D-Glucosamine 1-phosphate <=> N-Acetyl-alpha-D-glucosamine 1-phosphate. Acetyl-CoA + alpha-D-Glucosamine 1-phosphate <=> CoA + N-Acetyl-alpha-D-glucosamine 1-phosphate (R05332, EC 2.3.1.157). Catalysed by bifunctional UDP-N-acetylglucosamine pyrophosphorylase / glucosamine-1-phosphate N-acetyltransferase: PSCI_1735.
Step 4: N-Acetyl-alpha-D-glucosamine 1-phosphate <=> UDP-N-acetyl-alpha-D-glucosamine. UTP + N-Acetyl-alpha-D-glucosamine 1-phosphate <=> Diphosphate + UDP-N-acetyl-alpha-D-glucosamine (R00416, EC 2.7.7.23). Catalysed by bifunctional UDP-N-acetylglucosamine pyrophosphorylase / glucosamine-1-phosphate N-acetyltransferase: PSCI_1735.
Step 5: UDP-N-acetyl-alpha-D-glucosamine <=> UDP-N-acetyl-3-(1-carboxyvinyl)-D-glucosamine. Phosphoenolpyruvate + UDP-N-acetyl-alpha-D-glucosamine <=> UDP-N-acetyl-3-(1-carboxyvinyl)-D-glucosamine + Orthophosphate (R00660, EC 2.5.1.7). Catalysed by UDP-N-acetylglucosamine 1-carboxyvinyltransferase: PSCI_2824.
Step 6: UDP-N-acetyl-3-(1-carboxyvinyl)-D-glucosamine <=> UDP-N-acetylmuramate. UDP-N-acetylmuramate + NAD+ <=> UDP-N-acetyl-3-(1-carboxyvinyl)-D-glucosamine + NADH + H+ (R03191, EC 1.3.1.98). Catalysed by UDP-N-acetylmuramate dehydrogenase: murB (PSCI_0005). Alternatively: UDP-N-acetylmuramate + NADP+ <=> UDP-N-acetyl-3-(1-carboxyvinyl)-D-glucosamine + NADPH + H+ (R03192, EC 1.3.1.98). Catalysed by UDP-N-acetylmuramate dehydrogenase: murB.

## Tryptophan biosynthesis, chorismate => tryptophan (module M00023, complete in this genome)
Step 1: Chorismate <=> Anthranilate. Chorismate + Ammonia <=> Anthranilate + Pyruvate + H2O (R00985, EC 4.1.3.27). Catalysed by anthranilate synthase component I: PSCI_1223; anthranilate synthase component II: PSCI_1221. Alternatively: Chorismate + L-Glutamine <=> Anthranilate + Pyruvate + L-Glutamate (R00986, EC 4.1.3.27). Catalysed by anthranilate synthase component I: PSCI_1223; anthranilate synthase component II: PSCI_1221.
Step 2: Anthranilate <=> N-(5-Phospho-D-ribosyl)anthranilate. N-(5-Phospho-D-ribosyl)anthranilate + Diphosphate <=> Anthranilate + 5-Phospho-alpha-D-ribose 1-diphosphate (R01073, EC 2.4.2.18). Catalysed by anthranilate phosphoribosyltransferase: trpD (PSCI_1220).
Step 3: N-(5-Phospho-D-ribosyl)anthranilate <=> 1-(2-Carboxyphenylamino)-1-deoxy-D-ribulose 5-phosphate (R03509, EC 5.3.1.24). Catalysed by phosphoribosylanthranilate isomerase: PSCI_5578.
Step 4: 1-(2-Carboxyphenylamino)-1-deoxy-D-ribulose 5-phosphate <=> Indoleglycerol phosphate. 1-(2-Carboxyphenylamino)-1-deoxy-D-ribulose 5-phosphate <=> Indoleglycerol phosphate + CO2 + H2O (R03508, EC 4.1.1.48). Catalysed by indole-3-glycerol phosphate synthase: trpC (PSCI_1219).
Step 5: Indoleglycerol phosphate <=> L-Tryptophan. L-Serine + Indoleglycerol phosphate <=> L-Tryptophan + D-Glyceraldehyde 3-phosphate + H2O (R02722, EC 4.2.1.20). Catalysed by tryptophan synthase alpha chain: trpA (PSCI_1678); tryptophan synthase beta chain: PSCI_1677.

## Ornithine biosynthesis, glutamate => ornithine (module M00028, complete in this genome)
Step 1: L-Glutamate <=> N-Acetyl-L-glutamate. Acetyl-CoA + L-Glutamate <=> CoA + N-Acetyl-L-glutamate (R00259, EC 2.3.1.1). Catalysed by glutamate N-acetyltransferase / amino-acid N-acetyltransferase: argJ (PSCI_2880); amino-acid N-acetyltransferase: PSCI_1427.
Step 2: N-Acetyl-L-glutamate <=> N-Acetyl-L-glutamate 5-phosphate. ATP + N-Acetyl-L-glutamate <=> ADP + N-Acetyl-L-glutamate 5-phosphate (R02649, EC 2.7.2.8). Catalysed by acetylglutamate kinase: PSCI_1586.
Step 3: N-Acetyl-L-glutamate 5-phosphate <=> N-Acetyl-L-glutamate 5-semialdehyde. N-Acetyl-L-glutamate 5-semialdehyde + Orthophosphate + NADP+ <=> N-Acetyl-L-glutamate 5-phosphate + NADPH + H+ (R03443, EC 1.2.1.38). Catalysed by N-acetyl-gamma-glutamyl-phosphate reductase: argC (PSCI_2612), argC (PSCI_4750).
Step 4: N-Acetyl-L-glutamate 5-semialdehyde <=> N-Acetylornithine. N-Acetylornithine + 2-Oxoglutarate <=> N-Acetyl-L-glutamate 5-semialdehyde + L-Glutamate (R02283, EC 2.6.1.11). Catalysed by acetylornithine/N-succinyldiaminopimelate aminotransferase: PSCI_4263.
Step 5: N-Acetylornithine <=> L-Ornithine. N-Acetylornithine + H2O <=> Acetate + L-Ornithine (R00669, EC 3.5.1.16). Catalysed by acetylornithine deacetylase: PSCI_1428. Alternatively: N-Acetylornithine + L-Glutamate <=> L-Ornithine + N-Acetyl-L-glutamate (R02282, EC 2.3.1.35). Catalysed by glutamate N-acetyltransferase / amino-acid N-acetyltransferase: argJ.

## Threonine biosynthesis, aspartate => homoserine => threonine (module M00018, complete in this genome)
Step 1: L-Aspartate <=> 4-Phospho-L-aspartate. Reaction R00480 (PSCI_0156), as in step 1 of module M00016.
Step 2: 4-Phospho-L-aspartate <=> L-Aspartate 4-semialdehyde. Reaction R02291 (PSCI_3814), as in step 2 of module M00016.
Step 3: L-Aspartate 4-semialdehyde <=> L-Homoserine. L-Homoserine + NAD+ <=> L-Aspartate 4-semialdehyde + NADH + H+ (R01773, EC 1.1.1.3). Catalysed by homoserine dehydrogenase: PSCI_0093. Alternatively: L-Homoserine + NADP+ <=> L-Aspartate 4-semialdehyde + NADPH + H+ (R01775, EC 1.1.1.3). Catalysed by homoserine dehydrogenase: PSCI_0093.
Step 4: L-Homoserine <=> O-Phospho-L-homoserine. ATP + L-Homoserine <=> ADP + O-Phospho-L-homoserine (R01771, EC 2.7.1.39). Catalysed by phosphoserine / homoserine phosphotransferase: thrH (PSCI_4841); homoserine kinase type II: PSCI_1640.
Step 5: O-Phospho-L-homoserine <=> L-Threonine. O-Phospho-L-homoserine + H2O <=> L-Threonine + Orthophosphate (R01466, EC 4.2.3.1). Catalysed by threonine synthase: thrC (PSCI_0092).

## Pyrimidine deoxyribonucleotide biosynthesis, UDP => dTTP (module M00938, complete in this genome)
Step 1: UDP <=> dUDP. Reaction R02018 (PSCI_0417, PSCI_0420), as in step 7 of module M00053.
Step 2: dUDP <=> dUTP. Reaction R02331 (ndk), as in step 8 of module M00053.
Step 3: dUTP <=> dUMP. dUTP + H2O <=> dUMP + Diphosphate (R02100, EC 3.6.1.23). Catalysed by dUTP diphosphatase: dut (PSCI_1588).
Step 4: dUMP <=> dTMP. dUMP + 5,10-Methylenetetrahydrofolate <=> Dihydrofolate + dTMP (R02101, EC 2.1.1.45). Catalysed by thymidylate synthase: thyA (PSCI_1976).
Step 5: dTMP <=> dTDP. ATP + dTMP <=> ADP + dTDP (R02094, EC 2.7.4.9). Catalysed by dTMP kinase: tmk (PSCI_5588).
Step 6: dTDP <=> dTTP. ATP + dTDP <=> ADP + dTTP (R02093, EC 2.7.4.6). Catalysed by nucleoside-diphosphate kinase: ndk.

## Adenine ribonucleotide degradation, AMP => Urate (module M00958, complete in this genome)
Step 1: AMP <=> IMP. Reaction R00181. No gene is listed for this step.
Step 2: IMP <=> Inosine. IMP + H2O <=> Inosine + Orthophosphate (R01126, EC 3.1.3.5, 3.1.3.-). Catalysed by 5'/3'-nucleotidase: surE (PSCI_3181); GMP/IMP 5'-nucleotidase: PSCI_1931.
Step 3: From the substrate of step 1: AMP <=> Adenosine. AMP + H2O <=> Adenosine + Orthophosphate (R00183, EC 3.1.3.5). Catalysed by 5'/3'-nucleotidase: surE.
Step 4: Adenosine <=> Inosine. Adenosine + H2O <=> Inosine + Ammonia (R01560, EC 3.5.4.4). Catalysed by purine-nucleoside/S-methyl-5'-thioadenosine phosphorylase / adenosine deaminase: PSCI_1003.
Step 5: Inosine <=> Hypoxanthine. Inosine + Orthophosphate <=> Hypoxanthine + alpha-D-Ribose 1-phosphate (R01863, EC 2.4.2.1). Catalysed by purine-nucleoside/S-methyl-5'-thioadenosine phosphorylase / adenosine deaminase: PSCI_1003; purine/pyrimidine-nucleoside phosphorylase: PSCI_3675.
Step 6: Hypoxanthine <=> Xanthine. Hypoxanthine + NAD+ + H2O <=> Xanthine + NADH + H+ (R01768, EC 1.17.1.4). Catalysed by xanthine dehydrogenase YagR molybdenum-binding subunit: PSCI_5026; xanthine dehydrogenase YagS FAD-binding subunit: PSCI_5027; xanthine dehydrogenase YagT iron-sulfur-binding subunit: PSCI_5028.
Step 7: Xanthine <=> Urate. Xanthine + NAD+ + H2O <=> Urate + NADH + H+ (R02103, EC 1.17.1.4). Catalysed by xanthine dehydrogenase YagR molybdenum-binding subunit: PSCI_5026; xanthine dehydrogenase YagS FAD-binding subunit: PSCI_5027; xanthine dehydrogenase YagT iron-sulfur-binding subunit: PSCI_5028.

## Guanine ribonucleotide biosynthesis, IMP => GDP,GTP (module M00050, complete in this genome)
Step 1: IMP <=> Xanthosine 5'-phosphate. IMP + NAD+ + H2O <=> Xanthosine 5'-phosphate + NADH + H+ (R01130, EC 1.1.1.205). Catalysed by IMP dehydrogenase: PSCI_0542.
Step 2: Xanthosine 5'-phosphate <=> GMP. ATP + Xanthosine 5'-phosphate + Ammonia <=> AMP + Diphosphate + GMP (R01230, EC 6.3.5.2). Catalysed by GMP synthase (glutamine-hydrolysing): guaA (PSCI_0541). Alternatively: ATP + Xanthosine 5'-phosphate + L-Glutamine + H2O <=> AMP + Diphosphate + GMP + L-Glutamate (R01231, EC 6.3.5.2). Catalysed by GMP synthase (glutamine-hydrolysing): guaA.
Step 3: GMP <=> GDP. ATP + GMP <=> ADP + GDP (R00332, EC 2.7.4.8). Catalysed by guanylate kinase: gmk (PSCI_1579).
Step 4: GDP <=> GTP. ATP + GDP <=> ADP + GTP (R00330, EC 2.7.4.6). Catalysed by nucleoside-diphosphate kinase: ndk.

## Pyrimidine ribonucleotide biosynthesis, UMP => UDP/UTP,CDP/CTP (module M00052, complete in this genome)
Step 1: UMP <=> UDP. ATP + UMP <=> ADP + UDP (R00158, EC 2.7.4.22). Catalysed by uridylate kinase: pyrH (PSCI_3153).
Step 2: UDP <=> UTP. ATP + UDP <=> ADP + UTP (R00156, EC 2.7.4.6). Catalysed by nucleoside-diphosphate kinase: ndk.
Step 3: UTP <=> CTP. ATP + UTP + Ammonia <=> ADP + Orthophosphate + CTP (R00571, EC 6.3.4.2). Catalysed by CTP synthase: pyrG (PSCI_3170). Alternatively: ATP + UTP + L-Glutamine + H2O <=> ADP + Orthophosphate + CTP + L-Glutamate (R00573, EC 6.3.4.2). Catalysed by CTP synthase: pyrG.
Step 4: CTP <=> CDP. ATP + CDP <=> ADP + CTP (R00570, EC 2.7.4.6). Catalysed by nucleoside-diphosphate kinase: ndk.

## NAD biosynthesis, aspartate => quinolinate => NAD (module M00115, complete in this genome)
Step 1: L-Aspartate <=> Iminoaspartate. L-Aspartate + Oxygen <=> Iminoaspartate + Hydrogen peroxide (R00481, EC 1.4.3.16). Catalysed by L-aspartate oxidase: PSCI_3031.
Step 2: Iminoaspartate <=> Quinolinate. Quinolinate + 2 H2O + Orthophosphate <=> Iminoaspartate + Glycerone phosphate (R04292, EC 2.5.1.72). Catalysed by quinolinate synthase: PSCI_3274.
